One subsystem of 2702.434 (emmamglass/bacterialvaginosis_interactions), a genome-scale metabolic model of Gardnerella vaginalis: 5 reactions and 5 genes.
The model file names no subsystems; reactions are grouped by the subsystem or pathway that their identifiers have in BiGG, VMH, KEGG or MetaCyc, so a group may be only a fragment of its pathway.
Identifiers like aad:TC41_0457 are KEGG genes, often of other species, which seem to stand in for this genome's matching genes.

1. 5-Oxopent-3-ene-1,2,5-tricarboxylate carboxy-lyase, EC 4.1.1.68
   5-Carboxy-2-oxohept-3-enedioate + H+ => CO2 + 2-Hydroxyhepta-2,4-dienedioate  (cytosol)
   Genes: aad:TC41_0457

2. rxn02885, EC 5.3.2.M1, 5.3.3.-
   2-Oxohept-3-enedioate <=> 2-Hydroxyhepta-2,4-dienedioate  (cytosol)
   Genes: aad:TC41_0457

3. 3,4-Dihydroxy-L-Phenylalanine:Oxygen 4,5-Oxidoreductase (Recyclizing), EC 1.13.11.-, 1.13.11.29
   L-Dopa + O2 => 4-(L-Alanin-3-yl)-2-hydroxy-cis,cis-muconate 6-semialdehyde + H+  (cytosol)
   Genes: mtv:RVBD_0781

4. 3,4-Dihydroxyphenylglycolaldehyde Reductase, EC 1.1.1.1
   3,4-Dihydroxymandelaldehyde + NADH + H+ <=> 3,4-Dihydroxyphenylethyleneglycol + NAD  (cytosol)
   Genes: gvg:HMPREF0421_20841 or gvg:HMPREF0421_21285

5. 3-(4-Hydroxyphenyl)pyruvate keto-enol-isomerase, EC 5.3.2.1
   p-hydroxyphenylpyruvate => 4-Hydroxy-enol-phenylpyruvate  (cytosol)
   Genes: nop:Nos7524_1812

Subsystem: Tyrosine metabolism